output_pathwaytools_LF82 (PaulineGHG/aucomana): L-lysine biosynthesis I
Organism: an organism or community that the file does not name
8 reactions and 10 genes.

reaction | equation | compartment | EC | gene rule | PMID
ASPARTATE-SEMIALDEHYDE-DEHYDROGENASE-RXN: Aspartate-semialdehyde dehydrogenase | NADP+ + L-aspartate 4-semialdehyde + phosphate <-> L-aspartyl-4-phosphate + NADPH + H+ | cytosol | - | LF82_0161 | -
ASPARTATEKIN-RXN: bifunctional aspartokinase/homoserine dehydrogenase II | L-aspartate + ATP -> L-aspartyl-4-phosphate + ADP | cytosol | - | (LF82_1327) or (LF82_2259) or (LF82_1239) | -
DIHYDRODIPICSYN-RXN: Dihydrodipicolinate synthase | pyruvate + L-aspartate 4-semialdehyde -> (2S,4S)-4-hydroxy-2,3,4,5-tetrahydrodipicolinate + H2O + H+ | cytosol | - | LF82_0437 | -
RXN-14014: Dihydrodipicolinate reductase | (2S,4S)-4-hydroxy-2,3,4,5-tetrahydrodipicolinate + NAD(P)H + H+ -> (S)-2,3,4,5-tetrahydrodipicolinate + NAD(P)+ + H2O | cytosol | - | LF82_0438 | -
SUCCINYLDIAMINOPIMTRANS-RXN: acetylornithine/succinyldiaminopimelate aminotransferase | L-glutamate + N-succinyl-2-amino-6-ketopimelate -> 2-oxoglutarate + N-succinyl-L,L-2,6-diaminopimelate | cytosol | - | LF82_0119 | -
SUCCDIAMINOPIMDESUCC-RXN: Succinyl-diaminopimelate desuccinylase | H2O + N-succinyl-L,L-2,6-diaminopimelate -> L,L-diaminopimelate + succinate | cytosol | - | LF82_0440 | -
DIAMINOPIMEPIM-RXN: Diaminopimelate epimerase | L,L-diaminopimelate <-> meso-diaminopimelate | cytosol | - | LF82_0441 | -
DIAMINOPIMDECARB-RXN: Diaminopimelate decarboxylase | meso-diaminopimelate + H+ -> L-lysine + CO2 | cytosol | - | LF82_1238 | -